Pyrimidine metabolism in Thermococcus onnurineus (strain NA1)
Subsystem of Path2Models BMID000000140917, a genome-scale metabolic model of Thermococcus onnurineus (strain NA1). It holds 52 reactions and 63 genes.
The model assigns no subsystems; reactions are grouped by the KEGG pathway of their KEGG reaction, so a group may be only a fragment of its pathway. Arrows are two-way because the pipeline did not curate directions.

1. ATP:UMP phosphotransferase, EC 2.7.4.14, 2.7.4.22, 2.7.4.25, 2.7.4.4
   UDP + ADP ⇌ ATP + UMP(2-)  (intracellular)
   Genes: pyrH or cmk or MetaCyc_GC7X_95_MONOMER or MetaCyc_GC7X_1306_MONOMER
   KEGG R00158

2. UMP:diphosphate phospho-alpha-D-ribosyltransferase, EC 2.4.2.9
   uracil + 5-phosphoribosyl diphosphate ⇌ diphosphate(3-) + UMP(2-)  (intracellular)
   Genes: upp or MetaCyc_GC7X_330_MONOMER
   KEGG R00966

3. Orotidine-5'-phosphate:diphosphate phospho-alpha-D-ribosyl-transferase, EC 2.4.2.10
   orotate + 5-phosphoribosyl diphosphate ⇌ diphosphate(3-) + orotidine 5'-phosphate(3-)  (intracellular)
   Genes: pyrE or MetaCyc_GC7X_1560_MONOMER
   KEGG R01870

4. orotidine-5'-phosphate carboxy-lyase (UMP-forming), EC 4.1.1.23
   H(+) + orotidine 5'-phosphate(3-) ⇌ CO(2) + UMP(2-)  (intracellular)
   Genes: pyrF or MetaCyc_GC7X_1284_MONOMER
   KEGG R00965

5. Uridine 5'-monophosphate phosphohydrolase, EC 3.1.3.1, 3.1.3.2, 3.1.3.25, 3.1.3.31, 3.1.3.5, 3.1.4.16
   H2O + UMP(2-) ⇌ uridine + phosphate  (intracellular)
   Genes: surE
   KEGG R00963

6. Uridine:phosphate alpha-D-ribosyltransferase, EC 2.4.2.2, 2.4.2.3
   uridine + phosphate ⇌ uracil + alpha-D-ribose 1-phosphate(2-)  (intracellular)
   Genes: udp or MetaCyc_GC7X_140_MONOMER
   KEGG R01876

7. deoxyuridine:orthophosphate 2-deoxy-D-ribosyltransferase, EC 2.4.2.1, 2.4.2.2, 2.4.2.23, 2.4.2.4
   2'-deoxyuridine + phosphate ⇌ uracil + 2-deoxy-alpha-D-ribose 1-phosphate(2-)  (intracellular)
   Genes: TON_RS05435 or MetaCyc_GC7X_1094_MONOMER
   KEGG R02484

8. thymidine:phosphate deoxy-alpha-D-ribosyltransferase, EC 2.4.2.2, 2.4.2.4
   thymidine + phosphate ⇌ thymine + 2-deoxy-alpha-D-ribose 1-phosphate(2-)  (intracellular)
   Genes: TON_RS05435 or MetaCyc_GC7X_1094_MONOMER
   KEGG R01570

9. Cytosine aminohydrolase, EC 3.5.4.1
   H(+) + H2O + cytosine ⇌ NH4(+) + uracil  (intracellular)
   KEGG R00974

10. CTP aminohydrolase, EC 3.5.4.13
   H(+) + H2O + CTP(3-) ⇌ UTP (3-) + NH4(+)  (intracellular)
   Genes: dcd
   KEGG R00568

11. UTP:ammonia ligase (ADP-forming), EC 6.3.4.2
   2 H(+) + CTP(3-) + ADP + phosphate ⇌ UTP (3-) + NH4(+) + ATP  (intracellular)
   Genes: pyrG
   KEGG R00571

12. dCTP aminohydrolase, EC 3.5.4.13, 3.5.4.14
   H(+) + H2O + dCTP(3-) ⇌ NH4(+) + dUTP(3-)  (intracellular)
   Genes: dcd or MetaCyc_GC7X_196_MONOMER
   KEGG R02325

13. 2'-Deoxyuridine 5'-triphosphate:oxydized-thioredoxin 2'-oxidoreductase, EC 1.17.4.2
   thioredoxin disulfide + H2O + dUTP(3-) ⇌ UTP (3-) + thioredoxin  (intracellular)
   Genes: TON_RS09545
   KEGG R02023

14. 2'-Deoxyuridine 5'-diphosphate:oxidized-thioredoxin 2'-oxidoreductase, EC 1.17.4.1
   thioredoxin + UDP ⇌ thioredoxin disulfide + H2O + dUDP  (intracellular)
   Genes: TON_RS09245 or MetaCyc_GC7X_1866_MONOMER
   KEGG R02018

15. ATP:dUDP phosphotransferase, EC 2.7.4.6
   H(+) + ATP + dUDP ⇌ dUTP(3-) + ADP  (intracellular)
   Genes: ndk or MetaCyc_GC7X_979_MONOMER
   KEGG R02331

16. dUTP nucleotidohydrolase, EC 3.6.1.19, 3.6.1.23
   H2O + dUTP(3-) ⇌ H(+) + diphosphate(3-) + dUMP  (intracellular)
   Genes: TON_RS08250 or MetaCyc_GC7X_196_MONOMER
   KEGG R02100

17. 5,10-methylenetetrahydrofolate,NADPH:dUMP C-methyltransferase, EC 2.1.1.148
   H(+) + (6R)-5,10-methylenetetrahydrofolate + dUMP + NADPH ⇌ dTMP + NADP(+) + (6S)-5,6,7,8-tetrahydrofolate  (intracellular)
   Genes: thyX or MetaCyc_GC7X_457_MONOMER
   KEGG R06613

18. ATP:dTMP phosphotransferase, EC 2.7.4.12, 2.7.4.9
   dTDP + ADP ⇌ dTMP + ATP  (intracellular)
   Genes: tmk or MetaCyc_GC7X_208_MONOMER
   KEGG R02094

19. Thymidylate 5'-phosphohydrolase, EC 3.1.3.35, 3.1.3.5
   H2O + dTMP ⇌ thymidine + phosphate  (intracellular)
   Genes: surE
   KEGG R01569

20. ATP:thymidine 5'-phosphotransferase, EC 2.7.1.21
   H(+) + dTMP + ADP ⇌ ATP + thymidine  (intracellular)
   Genes: TON_RS06245 or MetaCyc_GC7X_1266_MONOMER
   KEGG R01567

21. NADPH:oxidized-thioredoxin oxidoreductase, EC 1.6.4.5, 1.8.1.9
   H(+) + thioredoxin disulfide + NADPH ⇌ thioredoxin + NADP(+)  (intracellular)
   Genes: trxB or MetaCyc_GC7X_1652_MONOMER
   KEGG R02016

22. 2'-Deoxyuridine 5'-triphosphate:oxydized-thioredoxin 2'-oxidoreductase, EC 1.17.4.2
   thioredoxin + CTP(3-) ⇌ thioredoxin disulfide + H2O + dCTP(3-)  (intracellular)
   Genes: TON_RS09545
   KEGG R02022

23. ATP:dCDP phosphotransferase, EC 2.7.4.6
   H(+) + ATP + dCDP ⇌ dCTP(3-) + ADP  (intracellular)
   Genes: ndk or MetaCyc_GC7X_979_MONOMER
   KEGG R02326

24. Deoxycytidine triphosphate:DNA deoxynucleotidyltransferase (DNA-directed), EC 2.7.7.7
   diphosphate(3-) + DNA ⇌ dCTP(3-) + DNA  (intracellular)
   Genes: pol or TON_RS08380 or TON_RS08385 or priL
   KEGG R00377

25. deoxythymidine triphosphate:DNA deoxynucleotidyltransferase (DNA-directed), EC 2.7.7.7
   diphosphate(3-) + DNA ⇌ dTTP(3-) + DNA  (intracellular)
   Genes: pol or TON_RS08380 or TON_RS08385 or priL
   KEGG R00378

26. ATP:dTDP phosphotransferase, EC 2.7.4.6
   H(+) + dTDP + ATP ⇌ dTTP(3-) + ADP  (intracellular)
   Genes: ndk
   KEGG R02093

27. 2'-Deoxycytidine diphosphate:oxidized-thioredoxin 2'-oxidoreductase, EC 1.17.4.1
   thioredoxin + CDP ⇌ thioredoxin disulfide + H2O + dCDP  (intracellular)
   Genes: TON_RS09245 or MetaCyc_GC7X_1866_MONOMER
   KEGG R02024

28. ATP:dCMP phosphotransferase, EC 2.7.4.14, 2.7.4.25, 2.7.4.-
   dCDP + ADP ⇌ dCMP(2-) + ATP  (intracellular)
   Genes: cmk or MetaCyc_GC7X_95_MONOMER
   KEGG R01665

29. 2'-Deoxycytidine 5'-monophosphate phosphohydrolase, EC 3.1.3.-, 3.1.3.5
   H2O + dCMP(2-) ⇌ 2'-deoxycytidine + phosphate  (intracellular)
   Genes: surE
   KEGG R01664

30. Deoxycytidine aminohydrolase, EC 3.5.4.14, 3.5.4.5
   H(+) + H2O + 2'-deoxycytidine ⇌ NH4(+) + 2'-deoxyuridine  (intracellular)
   KEGG R02485

31. ATP:deoxyuridine 5'-phosphotransferase, EC 2.7.1.21, 2.7.1.76
   H(+) + dUMP + ADP ⇌ ATP + 2'-deoxyuridine  (intracellular)
   Genes: TON_RS06245 or MetaCyc_GC7X_1266_MONOMER
   KEGG R02099

32. dCMP aminohydrolase, EC 3.5.4.12, 3.5.4.14
   H(+) + H2O + dCMP(2-) ⇌ NH4(+) + dUMP  (intracellular)
   Genes: TON_RS06925 or MetaCyc_GC7X_1407_MONOMER
   KEGG R01663

33. ATP:dUMP phosphotransferase, EC 2.7.4.14, 2.7.4.22, 2.7.4.25, 2.7.4.4, 2.7.4.9, 2.7.4.-
   dUDP + ADP ⇌ dUMP + ATP  (intracellular)
   Genes: tmk
   KEGG R02098

34. Cytidine aminohydrolase, EC 3.5.4.5
   H(+) + H2O + cytidine ⇌ NH4(+) + uridine  (intracellular)
   KEGG R01878

35. GTP:uridine 5'-phosphotransferase, EC 2.7.1.48
   H(+) + uridine + GTP ⇌ H(+) + GDP(2-) + UMP(2-)  (intracellular)
   KEGG R00968

36. GTP:cytidine 5'-phosphotransferase, EC 2.7.1.-, 2.7.1.48
   H(+) + cytidine + GTP ⇌ H(+) + GDP(2-) + CMP  (intracellular)
   KEGG R00517

37. Uridine triphosphate pyrophosphohydrolase, EC 3.1.3.31, 3.1.4.1, 3.6.1.19, 3.6.1.23, 3.6.1.8, 3.6.1.9
   H(+) + diphosphate(3-) + UMP(2-) ⇌ UTP (3-) + H2O  (intracellular)
   Genes: TON_RS08250
   KEGG R00662

38. UTP:RNA uridylyltransferase, EC 2.7.7.48, 2.7.7.52, 2.7.7.6
   diphosphate(3-) + A 3'-phosphopolynucleotide ⇌ UTP (3-) + A 3'-phosphopolynucleotide  (intracellular)
   Genes: TON_RS00535 or TON_RS00560 or TON_RS00570 or TON_RS01145 or TON_RS01150 or TON_RS01155 or rpoA2 or TON_RS01985 or TON_RS02125 or TON_RS02360 or spt4 or TON_RS09755 or TON_RS04230
   KEGG R00443

39. CTP:RNA cytidylyltransferase (DNA-directed), EC 2.7.7.48, 2.7.7.6
   A 3'-phosphopolynucleotide + CTP(3-) ⇌ diphosphate(3-) + A 3'-phosphopolynucleotide  (intracellular)
   Genes: TON_RS00535 or TON_RS00560 or TON_RS00570 or TON_RS01145 or TON_RS01150 or TON_RS01155 or rpoA2 or TON_RS01985 or TON_RS02125 or TON_RS02360 or spt4 or TON_RS09755 or TON_RS04230
   KEGG R00442

40. ATP:UDP phosphotransferase, EC 2.7.4.6
   H(+) + UDP + ATP ⇌ UTP (3-) + ADP  (intracellular)
   Genes: ndk or MetaCyc_GC7X_979_MONOMER
   KEGG R00156

41. UTP:L-glutamine amido-ligase (ADP-forming), EC 6.3.4.2
   2 H(+) + CTP(3-) + ADP + L-glutamate + phosphate ⇌ UTP (3-) + H2O + ATP + L-glutamine zwitterion  (intracellular)
   Genes: pyrG or MetaCyc_GC7X_371_MONOMER
   KEGG R00573

42. hydrogen-carbonate:L-glutamine amido-ligase (ADP-forming, carbamate-phosphorylating), EC 6.3.5.5
   H2O + 2 ATP + L-glutamine zwitterion + bicarbonate ⇌ 2 H(+) + carbamoyl phosphate(2-) + 2 ADP + L-glutamate + phosphate  (intracellular)
   Genes: MetaCyc_GC7X_455_MONOMER
   KEGG R00575

43. carbamoyl-phosphate:L-aspartate carbamoyltransferase, EC 2.1.3.2
   H(+) + N-carbamoyl-L-aspartate(2-) + phosphate ⇌ carbamoyl phosphate(2-) + L-aspartate(1-)  (intracellular)
   Genes: pyrB or pyrI or MetaCyc_GC7X_1481_MONOMER or MetaCyc_GC7X_1482_MONOMER
   KEGG R01397

44. dCDP nucleotidohydrolase, EC 3.6.1.12, 3.6.1.15, 3.6.1.19, 3.6.1.6, 3.6.1.9
   H2O + dCDP ⇌ H(+) + dCMP(2-) + phosphate  (intracellular)
   Genes: cmk
   KEGG R01667

45. uracil hydro-lyase (adding D-ribose 5-phosphate;pseudouridine-5'-phosphate-forming), EC 3.2.-.-, 4.2.1.70
   H2O + pseudouridine 5'-phosphate(2-) ⇌ uracil + D-ribose 5-phosphate  (intracellular)
   Genes: MetaCyc_GC7X_425_MONOMER
   KEGG R01055

46. (S)-dihydroorotate:fumarate oxidoreductase, EC 1.3.98.1
   orotate + succinate(2-) ⇌ (S)-dihydroorotate + fumarate(2-)  (intracellular)
   Genes: TON_RS06405
   KEGG R01867

47. (S)-dihydroorotate amidohydrolase, EC 3.5.2.3
   H2O + (S)-dihydroorotate ⇌ H(+) + N-carbamoyl-L-aspartate(2-)  (intracellular)
   Genes: TON_RS08980 or MetaCyc_GC7X_1813_MONOMER
   KEGG R01993

48. (S)-dihydroorotate:quinone oxidoreductase, EC 1.3.5.2
   orotate + a quinol ⇌ a quinone + (S)-dihydroorotate  (intracellular)
   Genes: TON_RS06405
   KEGG R01868

49. (S)-dihydroorotate:NAD+ oxidoreductase, EC 1.3.1.14, 1.3.3.2, 1.3.99.11
   H(+) + NADH(2-) + orotate ⇌ (S)-dihydroorotate + NAD(+)  (intracellular)
   Genes: TON_RS06405 or MetaCyc_GC7X_1299_MONOMER or MetaCyc_GC7X_1812_MONOMER
   KEGG R01869

50. ATP:CDP phosphotransferase, EC 2.7.4.3, 2.7.4.6
   H(+) + CDP + ATP ⇌ CTP(3-) + ADP  (intracellular)
   Genes: ndk or MetaCyc_GC7X_979_MONOMER
   KEGG R00570

51. ATP:CMP phosphotransferase, EC 2.7.4.14, 2.7.4.25, 2.7.4.3
   CDP + ADP ⇌ ATP + CMP  (intracellular)
   Genes: cmk or MetaCyc_GC7X_95_MONOMER
   KEGG R00512

52. Cytidine-5'-monophosphate phosphohydrolase, EC 3.1.3.1, 3.1.3.2, 3.1.3.5
   H2O + CMP ⇌ cytidine + phosphate  (intracellular)
   Genes: surE
   KEGG R00511

Genes: TON_RS09245, MetaCyc_GC7X_1866_MONOMER, pyrH, cmk, MetaCyc_GC7X_95_MONOMER, MetaCyc_GC7X_1306_MONOMER, thyX, MetaCyc_GC7X_457_MONOMER, pyrB, pyrI, MetaCyc_GC7X_1481_MONOMER, MetaCyc_GC7X_1482_MONOMER, TON_RS08980, MetaCyc_GC7X_1813_MONOMER, TON_RS06405, pyrE, MetaCyc_GC7X_1560_MONOMER, TON_RS00535, TON_RS00560, TON_RS00570, TON_RS01145, TON_RS01150, TON_RS01155, rpoA2, TON_RS01985, TON_RS02125, TON_RS02360, spt4, TON_RS09755, TON_RS04230, ndk, MetaCyc_GC7X_979_MONOMER, dcd, pyrG, MetaCyc_GC7X_371_MONOMER, upp, MetaCyc_GC7X_330_MONOMER, surE, udp, MetaCyc_GC7X_140_MONOMER, trxB, MetaCyc_GC7X_1652_MONOMER, TON_RS09545, MetaCyc_GC7X_196_MONOMER, pol, TON_RS08380, TON_RS08385, priL, TON_RS06925, MetaCyc_GC7X_1407_MONOMER, tmk, TON_RS06245, MetaCyc_GC7X_1266_MONOMER, TON_RS05435, MetaCyc_GC7X_1094_MONOMER, MetaCyc_GC7X_208_MONOMER, pyrF, MetaCyc_GC7X_1284_MONOMER, TON_RS08250, MetaCyc_GC7X_1299_MONOMER, MetaCyc_GC7X_1812_MONOMER, MetaCyc_GC7X_425_MONOMER, MetaCyc_GC7X_455_MONOMER